# Carbon metabolism - Candidatus Nucleicultrix amoebiphila
KEGG pathway naf01200
Organism: Candidatus Nucleicultrix amoebiphila (Prokaryotes > Bacteria > Alphaproteobacteria > Nucleicultrix)
Derived from the reference map by orthology, which does not show that the pathway is active here.
Class: Pathway map

Carbon metabolism is the most basic aspect of life. This map presents an overall view of central carbon metabolism, where the number of carbons is shown for each compound denoted by a circle, excluding a cofactor (CoA, CoM, THF, or THMPT) that is replaced by an asterisk. The map contains carbon utilization pathways of glycolysis (map00010), pentose phosphate pathway (map00030), and citrate cycle (map00020), and six known carbon fixation pathways (map00710 and map00720) as well as some pathways of methane metabolism (map00680). The six carbon fixation pathways are: (1) reductive pentose phosphate cycle (Calvin cycle) in plants and cyanobacteria that perform oxygenic photosynthesis, (2) reductive citrate cycle in photosynthetic green sulfur bacteria and some chemolithoautotrophs, (3) 3-hydroxypropionate bi-cycle in photosynthetic green nonsulfur bacteria, two variants of 4-hydroxybutyrate pathways in Crenarchaeota called (4) hydroxypropionate-hydroxybutyrate cycle and (5) dicarboxylate-hydroxybutyrate cycle, and (6) reductive acetyl-CoA pathway in methanogenic bacteria.

Citrate cycle (TCA cycle, Krebs cycle) (module M00009, complete in this genome)
1. Acetyl-CoA + Oxaloacetate <=> Citrate. Citrate + CoA <=> Acetyl-CoA + H2O + Oxaloacetate (R00351, EC 2.3.3.1). Catalysed by citrate synthase: gltA (GQ61_00660).
2. Citrate => Isocitrate. Citrate <=> cis-Aconitate + H2O (R01325, EC 4.2.1.3). Catalysed by aconitate hydratase: GQ61_00680. Then: Isocitrate <=> cis-Aconitate + H2O (R01900, EC 4.2.1.3). Catalysed by aconitate hydratase: GQ61_00680. Alternatively: Citrate <=> Isocitrate (R01324, EC 4.2.1.3). Catalysed by aconitate hydratase: GQ61_00680.
3. Isocitrate => 2-Oxoglutarate. Isocitrate + NADP+ <=> Oxalosuccinate + NADPH + H+ (R01899, EC 1.1.1.42). Catalysed by isocitrate dehydrogenase: GQ61_04800. Then: Oxalosuccinate <=> 2-Oxoglutarate + CO2 (R00268, EC 1.1.1.42). Catalysed by isocitrate dehydrogenase: GQ61_04800. Alternatively: Isocitrate + NADP+ <=> 2-Oxoglutarate + CO2 + NADPH + H+ (R00267, EC 1.1.1.42). Catalysed by isocitrate dehydrogenase: GQ61_04800.
4. 2-Oxoglutarate + Enzyme N6-(lipoyl)lysine => [Dihydrolipoyllysine-residue succinyltransferase] S-succinyldihydrolipoyllysine. 2-Oxoglutarate + Thiamin diphosphate <=> 3-Carboxy-1-hydroxypropyl-ThPP + CO2 (R00621, EC 1.2.4.2). Catalysed by 2-oxoglutarate dehydrogenase E1 component: sucA (GQ61_00460). Then: 3-Carboxy-1-hydroxypropyl-ThPP + Enzyme N6-(lipoyl)lysine <=> [Dihydrolipoyllysine-residue succinyltransferase] S-succinyldihydrolipoyllysine + Thiamin diphosphate (R03316, EC 1.2.4.2). Catalysed by 2-oxoglutarate dehydrogenase E1 component: sucA. Alternatively: 2-Oxoglutarate + Enzyme N6-(lipoyl)lysine <=> [Dihydrolipoyllysine-residue succinyltransferase] S-succinyldihydrolipoyllysine + CO2 (R01700, EC 1.2.4.2). Catalysed by 2-oxoglutarate dehydrogenase E1 component: sucA.
5. [Dihydrolipoyllysine-residue succinyltransferase] S-succinyldihydrolipoyllysine => Succinyl-CoA + Enzyme N6-(dihydrolipoyl)lysine. Succinyl-CoA + Enzyme N6-(dihydrolipoyl)lysine <=> CoA + [Dihydrolipoyllysine-residue succinyltransferase] S-succinyldihydrolipoyllysine (R02570, EC 2.3.1.61). Catalysed by 2-oxoglutarate dehydrogenase E2 component (dihydrolipoamide succinyltransferase): GQ61_00465.
6. Enzyme N6-(dihydrolipoyl)lysine => Enzyme N6-(lipoyl)lysine. Enzyme N6-(dihydrolipoyl)lysine + NAD+ <=> Enzyme N6-(lipoyl)lysine + NADH + H+ (R07618, EC 1.8.1.4). Catalysed by dihydrolipoyl dehydrogenase: GQ61_00470, GQ61_08875.
7. Succinyl-CoA <=> Succinate. ATP + Succinate + CoA <=> ADP + Orthophosphate + Succinyl-CoA (R00405, EC 6.2.1.5). Catalysed by succinyl-CoA synthetase alpha subunit: GQ61_00455; succinyl-CoA synthetase beta subunit: sucC (GQ61_00450).
8. Succinate <=> Fumarate. Quinone + Succinate <=> Hydroquinone + Fumarate (R02164, EC 1.3.5.1). Catalysed by succinate dehydrogenase flavoprotein subunit: GQ61_07790; succinate dehydrogenase iron-sulfur subunit: GQ61_07795; succinate dehydrogenase cytochrome b subunit: GQ61_07780.
9. Fumarate <=> (S)-Malate. (S)-Malate <=> Fumarate + H2O (R01082, EC 4.2.1.2). Catalysed by fumarate hydratase, class II: GQ61_03470.
10. (S)-Malate <=> Oxaloacetate. (S)-Malate + NAD+ <=> Oxaloacetate + NADH + H+ (R00342, EC 1.1.1.37). Catalysed by malate dehydrogenase: GQ61_00445.

Glycolysis (Embden-Meyerhof pathway), glucose => pyruvate (module M00001, partly present)
1. alpha-D-Glucose => alpha-D-Glucose 6-phosphate. Reaction R01786 or R02189 or R09085. No gene is listed for this step.
2. alpha-D-Glucose 6-phosphate <=> D-Fructose 6-phosphate. Reaction R13199. No gene is listed for this step.
3. D-Fructose 6-phosphate => D-Fructose 1,6-bisphosphate. ATP + D-Fructose 6-phosphate <=> ADP + D-Fructose 1,6-bisphosphate (R00756, EC 2.7.1.11). Catalysed by ATP-dependent phosphofructokinase / diphosphate-dependent phosphofructokinase: GQ61_05295.
4. D-Fructose 1,6-bisphosphate <=> Glycerone phosphate + D-Glyceraldehyde 3-phosphate (R01068, EC 4.1.2.13). Catalysed by fructose-bisphosphate aldolase, class I: GQ61_02300.
5. Glycerone phosphate <=> D-Glyceraldehyde 3-phosphate. Reaction R01015. No gene is listed for this step.
6. D-Glyceraldehyde 3-phosphate <=> 3-Phospho-D-glyceroyl phosphate. D-Glyceraldehyde 3-phosphate + Orthophosphate + NAD+ <=> 3-Phospho-D-glyceroyl phosphate + NADH + H+ (R01061, EC 1.2.1.12). Catalysed by glyceraldehyde 3-phosphate dehydrogenase (phosphorylating): gapA (GQ61_00705).
7. 3-Phospho-D-glyceroyl phosphate <=> 3-Phospho-D-glycerate. ATP + 3-Phospho-D-glycerate <=> ADP + 3-Phospho-D-glyceroyl phosphate (R01512, EC 2.7.2.3). Catalysed by phosphoglycerate kinase: pgk (GQ61_05390).
8. 3-Phospho-D-glycerate <=> 2-Phospho-D-glycerate. 2-Phospho-D-glycerate <=> 3-Phospho-D-glycerate (R01518, EC 5.4.2.12). Catalysed by 2,3-bisphosphoglycerate-independent phosphoglycerate mutase: GQ61_02890.
9. 2-Phospho-D-glycerate <=> Phosphoenolpyruvate. 2-Phospho-D-glycerate <=> Phosphoenolpyruvate + H2O (R00658, EC 4.2.1.11). Catalysed by enolase 1/2/3: eno (GQ61_00750).
10. Phosphoenolpyruvate => Pyruvate. ATP + Pyruvate <=> ADP + Phosphoenolpyruvate (R00200, EC 2.7.1.40). Catalysed by pyruvate kinase: GQ61_01655.

Further reactions
  Acetyl-CoA => Malonyl-CoA. ATP + Acetyl-CoA + HCO3- <=> ADP + Orthophosphate + Malonyl-CoA (R00742, EC 6.4.1.2). Catalysed by acetyl-CoA carboxylase, biotin carboxylase subunit: GQ61_07915; acetyl-CoA carboxylase carboxyl transferase subunit alpha: GQ61_08240; acetyl-CoA carboxylase biotin carboxyl carrier protein: GQ61_07910.
  (S)-3-Hydroxybutanoyl-CoA <=> Acetoacetyl-CoA. (S)-3-Hydroxybutanoyl-CoA + NAD+ <=> Acetoacetyl-CoA + NADH + H+ (R01975, EC 1.1.1.35). Catalysed by 3-hydroxyacyl-CoA dehydrogenase: GQ61_01390.
  Acetoacetyl-CoA <=> Acetyl-CoA. 2 Acetyl-CoA <=> CoA + Acetoacetyl-CoA (R00238, EC 2.3.1.9). Catalysed by acetyl-CoA C-acetyltransferase: GQ61_05420.
  Acetoacetyl-CoA <=> (R)-3-Hydroxybutanoyl-CoA. (R)-3-Hydroxybutanoyl-CoA + NADP+ <=> Acetoacetyl-CoA + NADPH + H+ (R01977, EC 1.1.1.36). Catalysed by acetoacetyl-CoA reductase: GQ61_01265.
  D-Erythrose 4-phosphate + Glycerone phosphate => Sedoheptulose 1,7-bisphosphate. Sedoheptulose 1,7-bisphosphate <=> Glycerone phosphate + D-Erythrose 4-phosphate (R01829, EC 4.1.2.13). Catalysed by fructose-bisphosphate aldolase, class I: GQ61_02300.
  D-Erythrose 4-phosphate + D-Fructose 6-phosphate <=> Sedoheptulose 7-phosphate + D-Glyceraldehyde 3-phosphate. Sedoheptulose 7-phosphate + D-Glyceraldehyde 3-phosphate <=> D-Erythrose 4-phosphate + D-Fructose 6-phosphate (R08575, EC 2.2.1.2). Catalysed by transaldolase: GQ61_02950.
  D-Ribose 5-phosphate <=> D-Ribulose 5-phosphate (R01056, EC 5.3.1.6). Catalysed by ribose 5-phosphate isomerase B: GQ61_02195, GQ61_03825.
  Glycine => L-Serine. 5,10-Methylenetetrahydrofolate + Glycine + H2O <=> Tetrahydrofolate + L-Serine (R00945, EC 2.1.2.1). Catalysed by glycine hydroxymethyltransferase: glyA (GQ61_00055).
  Glycine => Ammonia. Glycine + Tetrahydrofolate + NAD+ <=> 5,10-Methylenetetrahydrofolate + Ammonia + CO2 + NADH + H+ (R01221, EC 1.4.1.27). Catalysed by dihydrolipoyl dehydrogenase: GQ61_00470, GQ61_08875.
  D-Glucono-1,5-lactone 6-phosphate => 6-Phospho-D-gluconate. D-Glucono-1,5-lactone 6-phosphate + H2O <=> 6-Phospho-D-gluconate (R02035, EC 3.1.1.31). Catalysed by 6-phosphogluconolactonase: GQ61_06780.
  Acetate <=> Acetyl phosphate. ATP + Acetate <=> ADP + Acetyl phosphate (R00315, EC 2.7.2.1). Catalysed by acetate kinase: GQ61_03440.
  Acetate => Acetyl-CoA. ATP + Acetate + CoA <=> AMP + Diphosphate + Acetyl-CoA (R00235, EC 6.2.1.1). Catalysed by acetyl-CoA synthetase: GQ61_01130.
  10-Formyltetrahydrofolate => 5,10-Methenyltetrahydrofolate. 5,10-Methenyltetrahydrofolate + H2O <=> 10-Formyltetrahydrofolate + H+ (R01655, EC 3.5.4.9). Catalysed by methylenetetrahydrofolate dehydrogenase (NADP+) / methenyltetrahydrofolate cyclohydrolase: GQ61_07495.
  5,10-Methenyltetrahydrofolate => 5,10-Methylenetetrahydrofolate. 5,10-Methylenetetrahydrofolate + NADP+ <=> 5,10-Methenyltetrahydrofolate + NADPH (R01220, EC 1.5.1.5). Catalysed by methylenetetrahydrofolate dehydrogenase (NADP+) / methenyltetrahydrofolate cyclohydrolase: GQ61_07495.
  (S)-Malate <=> Pyruvate + CO2. (S)-Malate + NADP+ <=> Pyruvate + CO2 + NADPH + H+ (R00216, EC 1.1.1.40). Catalysed by malate dehydrogenase (oxaloacetate-decarboxylating)(NADP+): GQ61_05410.
  Dihydrolipoylprotein => Lipoylprotein. Dihydrolipoylprotein + NAD+ <=> Lipoylprotein + NADH + H+ (R03815, EC 1.8.1.4). Catalysed by dihydrolipoyl dehydrogenase: GQ61_00470, GQ61_08875.
  3-Phospho-D-glycerate => 3-Phosphonooxypyruvate. 3-Phospho-D-glycerate + NAD+ <=> 3-Phosphonooxypyruvate + NADH + H+ (R01513, EC 1.1.1.95). Catalysed by D-3-phosphoglycerate dehydrogenase / 2-oxoglutarate reductase: GQ61_06825.
  O-Acetyl-L-serine + Hydrogen sulfide => L-Cysteine. O-Acetyl-L-serine + Hydrogen sulfide <=> L-Cysteine + Acetate (R00897, EC 2.5.1.47). Catalysed by cysteine synthase: GQ61_02345.
  D-Ribose 5-phosphate <=> 5-Phospho-alpha-D-ribose 1-diphosphate. ATP + D-Ribose 5-phosphate <=> AMP + 5-Phospho-alpha-D-ribose 1-diphosphate (R01049, EC 2.7.6.1). Catalysed by ribose-phosphate pyrophosphokinase: GQ61_03855.
  L-Glutamate => L-threo-3-Methylaspartate. L-threo-3-Methylaspartate <=> L-Glutamate (R00262, EC 5.4.99.1). Catalysed by methylaspartate mutase epsilon subunit: GQ61_08180.
  (Z)-But-2-ene-1,2,3-tricarboxylate <=> (2S,3R)-3-Hydroxybutane-1,2,3-tricarboxylate. (2S,3R)-3-Hydroxybutane-1,2,3-tricarboxylate <=> (Z)-But-2-ene-1,2,3-tricarboxylate + H2O (R04425, EC 4.2.1.99). Catalysed by aconitate hydratase A / 2-methylisocitrate dehydratase: GQ61_00680.
  Pyruvate => Acetyl-CoA. Pyruvate + CoA + NAD+ <=> Acetyl-CoA + CO2 + NADH + H+ (R00209, EC 1.2.1.104). Catalysed by pyruvate dehydrogenase E1 component subunit beta: GQ61_02800; dihydrolipoyl dehydrogenase: GQ61_00470, GQ61_08875; pyruvate dehydrogenase E2 component (dihydrolipoyllysine-residue acetyltransferase): GQ61_02795.
  2-Oxoglutarate => Succinyl-CoA. 2-Oxoglutarate + CoA + NAD+ <=> Succinyl-CoA + CO2 + NADH + H+ (R08549, EC 1.2.1.105). Catalysed by 2-oxoglutarate dehydrogenase E1 component: sucA; dihydrolipoyl dehydrogenase: GQ61_00470, GQ61_08875; 2-oxoglutarate dehydrogenase E2 component (dihydrolipoamide succinyltransferase): GQ61_00465.
  Formate => CO2. Formate + NAD+ <=> H+ + CO2 + NADH (R00519, EC 1.17.1.9). Catalysed by formate dehydrogenase: GQ61_04680.

Modules complete in this genome
  Citrate cycle, first carbon oxidation, oxaloacetate => 2-oxoglutarate (M00010)
  Citrate cycle, second carbon oxidation, 2-oxoglutarate => oxaloacetate (M00011)
  PRPP biosynthesis, ribose-5P => PRPP (M00005)
  Citrate cycle (TCA cycle, Krebs cycle) (M00009)
